One subsystem of KBase model GCF_001314305.1, a genome-scale metabolic model of Stenotrophomonas acidaminiphila: 11 reactions and 15 genes.
The model file names no subsystems; reactions are grouped by the subsystem or pathway that their identifiers have in BiGG, VMH, KEGG or MetaCyc, so a group may be only a fragment of its pathway.

1. isocitrate glyoxylate-lyase (succinate-forming), EC 4.1.3.1
   Isocitrate ⇌ Succinate + Glyoxalate  (cytosol)
   Genes: AOT14_RS16910

2. Glycolate:NADP+ oxidoreductase, EC 1.1.1.26, 1.1.1.79
   NADP + Glycolate ⇌ NADPH + Glyoxalate + H+  (cytosol)
   Genes: AOT14_RS07235

3. Glycolate:NAD+ oxidoreductase, EC 1.1.1.26, 1.1.1.29, 1.1.99.14
   NAD + Glycolate ⇌ NADH + Glyoxalate + H+  (cytosol)
   Genes: AOT14_RS07235

4. aldehyde dehydrogenase (glyoxylate, NAD)
   H2O + NAD + Glyoxalate ⇌ NADH + 2 H+ + Oxalate  (cytosol)
   Genes: AOT14_RS10910

5. 4-hydroxy-2-oxoglutarate glyoxylate-lyase (pyruvate-forming), EC 4.1.3.16, 4.1.3.42
   4-Hydroxy-2-oxoglutarate ⇌ Pyruvate + Glyoxalate  (cytosol)
   Genes: AOT14_RS08035 and AOT14_RS00105

6. (R)-3-Hydroxybutanoyl-CoA:NADP+ oxidoreductase, EC 1.1.1.36
   NADP + (R)-3-Hydroxybutanoyl-CoA ⇌ NADPH + H+ + Acetoacetyl-CoA  (cytosol)
   Genes: AOT14_RS07660 and AOT14_RS10350 and AOT14_RS15780

7. hydrogen-peroxide:hydrogen-peroxide oxidoreductase, EC 1.11.1.21, 1.11.1.6
   2 H2O2 → 2 H2O + O2  (cytosol)
   Genes: AOT14_RS06130 and AOT14_RS16230 and AOT14_RS08665

8. 10-Formyltetrahydrofolate amidohydrolase, EC 3.5.1.10
   H2O + 10-Formyltetrahydrofolate → Formate + H+ + Tetrahydrofolate  (cytosol)
   Genes: AOT14_RS16795

9. L-Glutamate:ferredoxin oxidoreductase (transaminating), EC 1.4.7.1
   2 L-Glutamate + 2 Oxidizedferredoxin ⇌ 2-Oxoglutarate + L-Glutamine + 2 H+ + 2 Reducedferredoxin  (cytosol)
   Genes: AOT14_RS07030

10. 2-Phosphoglycolate phosphohydrolase, EC 3.1.3.18
   H2O + 2-Phosphoglycolate → Phosphate + Glycolate  (cytosol)
   Genes: AOT14_RS02840 and AOT14_RS13665

11. glycolaldehyde:NAD+ oxidoreductase, EC 1.2.1.21
   H2O + NAD + Glycolaldehyde → NADH + 2 H+ + Glycolate  (cytosol)

Genes: AOT14_RS16910, AOT14_RS07235, AOT14_RS07660, AOT14_RS10350, AOT14_RS15780, AOT14_RS10910, AOT14_RS06130, AOT14_RS16230, AOT14_RS08665, AOT14_RS08035, AOT14_RS00105, AOT14_RS16795, AOT14_RS07030, AOT14_RS02840, AOT14_RS13665

Subsystem: Glyoxylate and dicarboxylate metabolism